Lactobacillus plantarum strain DietG20.1.2 (Tjmoutinho/Lactobacillus): genome-scale metabolic model of Lactiplantibacillus plantarum
File 1590.612.xml in the GitHub repository Tjmoutinho/Lactobacillus.

The model has 1141 reactions, 1189 metabolites and 687 genes. Metabolites by compartment: cytosol 1087, extracellular 102.
The model file names no subsystems; reactions are grouped by the subsystem or pathway that their identifiers have in BiGG, VMH, KEGG or MetaCyc, so a group may be only a fragment of its pathway.

Subsystems (reactions, genes):
- Reactions with no subsystem: 288, 251
- Transport: 108, 115
- Exchange and demand reactions: 103, 0
- Purine metabolism: 46, 41
- Pyrimidine metabolism: 42, 43
- Glycolysis / Gluconeogenesis: 22, 42
- Arginine and proline metabolism: 21, 19
- Glycine, serine and threonine metabolism: 21, 30
- Cysteine and methionine metabolism: 18, 19
- Fatty acid biosynthesis: 18, 5
- Porphyrin and chlorophyll metabolism: 18, 5
- Galactose metabolism: 16, 20
- Phenylalanine, tyrosine and tryptophan biosynthesis: 16, 16
- Pentose phosphate pathway: 16, 22
- Histidine metabolism: 15, 16
- Amino sugar and nucleotide sugar metabolism: 15, 18
- Alanine, aspartate and glutamate metabolism: 14, 21
- Pentose and glucuronate interconversions: 13, 18
- Pantothenate and CoA biosynthesis: 11, 8
- One carbon pool by folate: 11, 8
- Folate biosynthesis: 10, 9
- Starch and sucrose metabolism: 10, 16
- Glycerophospholipid metabolism: 10, 10
- Biosynthesis of unsaturated fatty acids: 10, 1
- Terpenoid backbone biosynthesis: 9, 13
- Pyruvate metabolism: 9, 18
- Fructose and mannose metabolism: 9, 11
- Propanoate metabolism: 8, 15
- Riboflavin metabolism: 8, 7
- Thiamine metabolism: 8, 7
- Glyoxylate and dicarboxylate metabolism: 8, 8
- Nicotinate and nicotinamide metabolism: 8, 9
- Peptidoglycan biosynthesis: 7, 5
- Streptomycin biosynthesis: 7, 10
- Lysine biosynthesis: 7, 4
- Vitamin B6 metabolism: 7, 5
- Naphthalene degradation: 7, 6
- Ubiquinone and other terpenoid-quinone biosynthesis: 7, 8
- Primary bile acid biosynthesis: 6, 5
- Anthocyanin biosynthesis: 6, 1
- Glutathione metabolism: 5, 5
- Sphingolipid metabolism: 5, 4
- beta-Alanine metabolism: 4, 4
- Atrazine degradation: 4, 3
- Steroid biosynthesis: 4, 1
- Retinol metabolism: 4, 6
- Carbon fixation in photosynthetic organisms: 4, 7
- Glycerolipid metabolism: 4, 10
- Methane metabolism: 3, 5
- Phenylalanine metabolism: 3, 4
- Phosphonate and phosphinate metabolism: 3, 3
- Taurine and hypotaurine metabolism: 3, 6
- Geraniol degradation: 3, 1
- Lysine degradation: 3, 2
- Aminobenzoate degradation: 3, 2
- Valine, leucine and isoleucine degradation: 3, 1
- superpathway of chorismate metabolism: 3, 2
- Drug metabolism - cytochrome P450: 3, 5
- Tryptophan metabolism: 3, 2
- D-Glutamine and D-glutamate metabolism: 3, 3
- Limonene and pinene degradation: 2, 1
- Ascorbate and aldarate metabolism: 2, 4
- Inositol phosphate metabolism: 2, 1
- Arachidonic acid metabolism: 2, 1
- Ether lipid metabolism: 2, 1
- Polycyclic aromatic hydrocarbon degradation: 2, 1
- Chloroalkane and chloroalkene degradation: 2, 5
- Fatty Acid Degradation: 2, 5
- D-Alanine metabolism: 2, 2
- Carotenoid biosynthesis: 2, 2
- Glycosphingolipid biosynthesis - ganglio series: 2, 2
- Benzoate degradation: 2, 1
- Zeatin biosynthesis: 2, 1
- Drug metabolism - other enzymes: 2, 3
- Tyrosine metabolism: 2, 10
- Biosynthesis of siderophore group nonribosomal peptides: 1, 1
- S-adenosyl-L-methionine cycle I: 1, 1
- superpathway of purines degradation in plants: 1, 1
- homospermidine biosynthesis: 1, 1
- (aminomethyl)phosphonate degradation: 1, 1
- Tropane, piperidine and pyridine alkaloid biosynthesis: 1, 1
- 2-deoxy-D-glucose 6-phosphate degradation: 1, 1
- pyruvate fermentation to opines: 1, 1
- L-proline biosynthesis II (from arginine): 1, 4
- poly(ribitol phosphate) wall teichoic acid biosynthesis I (B. subtilis): 1, 1
- fructan biosynthesis: 1, 2
- glycerol degradation I: 1, 5
- citrate lyase activation: 1, 1
- Clavulanic acid biosynthesis: 1, 3
- Synthesis and degradation of ketone bodies: 1, 1
- Lipoic acid metabolism: 1, 2
- succinoglycan biosynthesis: 1, 3
- Flavone and flavonol biosynthesis: 1, 2
- Butanoate metabolism: 1, 1
- rubber biosynthesis: 1, 1
- Nitrogen metabolism: 1, 1
- sophoraflavanone G biosynthesis: 1, 1
- galactitol degradation: 1, 1
- glycerol degradation V: 1, 4
- heterolactic fermentation: 1, 2
- ATP biosynthesis: 1, 4
- Citrate cycle (TCA cycle): 1, 1
- Lipopolysaccharide biosynthesis: 1, 1
- superpathway of methylglyoxal degradation: 1, 2
- aerobic respiration I (cytochrome c): 1, 1
- dibenzothiophene desulfurization: 1, 3
- lactose degradation II: 1, 1
- Cyanoamino acid metabolism: 1, 1
- ophiobolin F biosynthesis: 1, 2
- Fatty acid elongation: 1, 1
- Metabolism of xenobiotics by cytochrome P450: 1, 5
- L-methionine salvage from L-homocysteine: 1, 1
- L-lysine biosynthesis V: 1, 1
- Sesquiterpenoid and triterpenoid biosynthesis: 1, 1
- Styrene degradation: 1, 1
- C5-Branched dibasic acid metabolism: 1, 1
- sedoheptulose bisphosphate bypass: 1, 3
- pentose phosphate pathway (oxidative branch) I: 1, 1
- superpathway of pentose and pentitol degradation: 1, 1
- enterobacterial common antigen biosynthesis: 1, 0
- L-isoleucine degradation I: 1, 0
- superpathway of ergosterol biosynthesis I: 1, 0
- L-leucine degradation I: 1, 0

Biomass reaction GramPositiveBiomass auto biomass: 41.2914 ATP + 0.00793966 NAD + 0.00793966 NADP + 0.00793966 CoA + 0.00793966 FAD + 0.00793966 Pyridoxal phosphate + 0.00793966 S-Adenosyl-L-methionine + 0.261005 L-Glutamate + 0.00793966 Heme + 0.00793966 Mn2+ + 0.409331 Glycine + 0.00793966 Zn2+ + 0.267561 L-Alanine + 0.0424026 GTP + 0.323695 L-Lysine + 0.148326 L-Aspartate + 0.00793966 GSH + 0.00793966 Sulfate + 0.193398 L-Arginine + 0.0261242 CTP + 0.261005 L-Glutamine + 0.216753 L-Serine + 0.00793966 TPP + 0.00793966 Cu2+ + 0.113498 L-Methionine + 0.0282247 UTP + 0.00793966 Ca2+ + 0.0544956 L-Tryptophan + 0.176189 L-Phenylalanine + 41.257 H+ + 0.11104 L-Tyrosine + 0.056954 L-Cysteine + 0.00793966 Tetrahydrofolate + 0.00793966 Cl- + 0.34746 L-Leucine + 0.0149236 dATP + 0.00793966 Putrescine + 0.0819482 L-Histidine + 0.161028 L-Proline + 0.148326 L-Asparagine + 0.00793966 Co2+ + 0.307716 L-Valine + 0.186842 L-Threonine + 0.00793966 Calomide + 0.00793966 10-Formyltetrahydrofolate + 0.00793966 K+ + 0.00793966 Riboflavin + 0.0119513 dGTP + 0.00793966 Mg + 0.00793966 Spermidine + 0.270429 L-Isoleucine + 0.00793966 5-Methyltetrahydrofolate + 0.0119513 dCTP + 0.0149236 TTP + 0.00793966 Siroheme + 0.00180606 Bactoprenyl diphosphate + 0.00793966 Fe2+ + 0.00793966 fe3 + 0.00180606 tcam + 0.00793966 ACP + 0.00793966 2-Demethylmenaquinone 8 + 0.00793966 Menaquinone 8 + 0.00858713 phosphatidylethanolamine dioctadecanoyl + 0.00858713 Phosphatidylglycerol dioctadecanoyl + 0.00793966 Ubiquinone-8 + 0.00180606 Peptidoglycan polymer (n subunits) + 0.00180606 glycerol teichoic acid (n=45), linked, unsubstituted + 0.00180606 glycerol teichoic acid (n=45), linked, D-ala substituted + 0.00180606 glycerol teichoic acid (n=45), linked, glucose substituted + 0.00858713 Diisoheptadecanoylphosphatidylethanolamine + 0.00858713 Dianteisoheptadecanoylphosphatidylethanolamine + 0.00858713 Diisoheptadecanoylphosphatidylglycerol + 0.00858713 Dianteisoheptadecanoylphosphatidylglycerol + 0.00180606 Stearoyllipoteichoic acid (n=24), linked, unsubstituted + 0.00180606 Isoheptadecanoyllipoteichoic acid (n=24), linked, unsubstituted + 0.00180606 Anteisoheptadecanoyllipoteichoic acid (n=24), linked, unsubstituted + 0.00180606 Stearoyllipoteichoic acid (n=24), linked, glucose substituted + 0.00180606 Isoheptadecanoyllipoteichoic acid (n=24), linked, glucose substituted + 0.00180606 Anteisoheptadecanoyllipoteichoic acid (n=24), linked, glucose substituted + 0.00180606 Stearoyllipoteichoic acid (n=24), linked, N-acetyl-D-glucosamine + 0.00180606 Isoheptadecanoyllipoteichoic acid (n=24), linked, N-acetyl-D-glucosamine + 0.00180606 Anteisoheptadecanoyllipoteichoic acid (n=24), linked, N-acetyl-D-glucosamine + 0.00180606 Stearoyllipoteichoic acid (n=24), linked, D-alanine substituted + 0.00180606 Isoheptadecanoyllipoteichoic acid (n=24), linked, D-alanine substituted + 0.00180606 Anteisoheptadecanoyllipoteichoic acid (n=24), linked, D-alanine substituted + 0.00858713 Stearoylcardiolipin (B. subtilis) + 0.00858713 Isoheptadecanoylcardiolipin (B. subtilis) + 0.00858713 Anteisoheptadecanoylcardiolipin (B. subtilis) + Protein biosynthesis + DNA replication + RNA transcription => 45.354 H2O + 41.257 ADP + 41.2491 Phosphate + 0.184896 PPi + 0.00793966 Dimethylbenzimidazole + 0.00793966 Cobinamide + Biomass + 0.00793966 apo-ACP + 0.00722423 Peptidoglycan polymer (n-1 subunits)